# Polyketide sugar unit biosynthesis - Streptococcus mutans UA159 (serotype c)
KEGG pathway smu00523
Organism: Streptococcus mutans UA159 (serotype c) (Prokaryotes > Bacteria > Bacilli > Streptococcus)
Genes are placed on KEGG's reference pathway by orthology. The organism may not use every step.
Class: Metabolism > Metabolism of terpenoids and polyketides

dTDP-L-Rha biosynthesis, Glc-1P => dTDP-L-Rha (module M00793, complete in this genome):
1. D-Glucose 1-phosphate => dTDP-glucose. dTTP + D-Glucose 1-phosphate <=> Diphosphate + dTDP-glucose (R02328, EC 2.7.7.24). Catalysed by glucose-1-phosphate thymidylyltransferase: rmlA (SMU_1461).
2. dTDP-glucose => dTDP-4-oxo-6-deoxy-D-glucose. dTDP-glucose <=> dTDP-4-oxo-6-deoxy-D-glucose + H2O (R06513, EC 4.2.1.46). Catalysed by dTDP-glucose 4,6-dehydratase: rmlB (SMU_1457).
3. dTDP-4-oxo-6-deoxy-D-glucose <=> dTDP-4-dehydro-beta-L-rhamnose (R06514, EC 5.1.3.13). Catalysed by dTDP-4-dehydrorhamnose 3,5-epimerase: rmlC (SMU_1460).
4. dTDP-4-dehydro-beta-L-rhamnose => dTDP-L-rhamnose. dTDP-L-rhamnose + NADP+ <=> dTDP-4-dehydro-beta-L-rhamnose + NADPH + H+ (R02777, EC 1.1.1.133). Catalysed by dTDP-4-dehydrorhamnose reductase: SMU_824.

Compounds on the reference map, across all species:
D-Glucose 1-phosphate; dTDP-4-dehydro-beta-L-rhamnose; dTDP-glucose; dTDP-6-deoxy-beta-L-talose; dTDP-L-rhamnose; dTDP-4-amino-4,6-dideoxy-D-glucose; dTDP-D-glucuronate; dTDP-3,4-dioxo-2,6-dideoxy-D-glucose; dTDP-D-fucose; dTDP-4-dimethylamino-4,6-dideoxy-5-C-methyl-D-allose; dTDP-4-oxo-5-C-methyl-L-rhamnose; dTDP-4-amino-4,6-dideoxy-5-C-methyl-D-allose; dTDP-4-oxo-6-deoxy-D-glucose; dTDP-3-oxo-6-deoxy-D-glucose; dTDP-3-oxo-4,6-dideoxy-D-glucose; dTDP-3-amino-3,4,6-trideoxy-D-glucose; dTDP-D-desosamine; dTDP-6-deoxy-D-allose; dTDP-3-methyl-4-oxo-2,6-dideoxy-L-allose; dTDP-L-mycarose; Maltol; dTDP-L-megosamine; dTDP-L-olivose; dTDP-L-oleandrose; dTDP-4-oxo-2,6-dideoxy-D-glucose; dTDP-3-amino-3,6-dideoxy-D-glucose; dTDP-4-oxo-6-deoxy-D-allose; dTDP-4-oxo-2,6-dideoxy-L-mannose; dTDP-4-oxo-2,6-dideoxy-D-allose; dTDP-D-mycaminose; dTDP-3-amino-2,3,6-trideoxy-4-keto-D-glucose; dTDP-5-dimethyl-L-lyxose; dTDP-3-oxo-2,6-dideoxy-D-glucose; dTDP-2,6-dideoxy-D-kanosamine; dTDP-D-angolosamine; dTDP-4-oxo-2,3,6-trideoxy-D-glucose; dTDP-4-amino-2,3,4,6-tetradeoxy-D-glucose; dTDP-D-forosamine; dTDP-3-methyl-4-oxo-2,6-dideoxy-D-glucose; dTDP-3-amino-3,6-dideoxy-alpha-D-galactopyranose; dTDP-3-dimethylamino-3,6-dideoxy-alpha-D-galactopyranose; dTDP-3-dehydro-6-deoxy-alpha-D-galactopyranose; dTDP-3-acetamido-3,6-dideoxy-alpha-D-galactopyranose; dTDP-alpha-D-fucofuranose; dTDP-3-O-methyl-4-oxo-2,6-dideoxy-L-mannose; dTDP-3-N,N-dimethylamino-2,3,6-trideoxy-4-keto-D-glucose; dTDP-3-N,N-dimethylamino-4-oxo-2,3,6-trideoxy-L-allose; dTDP-4-hydroxyamino-4,6-dideoxy-alpha-D-glucose; dTDP-4-deoxy-4-thio-alpha-D-digitoxose; dTDP-3-O-methyl-beta-L-rhamnose; dTDP-4-oxo-alpha-D-xylose; dTDP-4-oxo-2-deoxy-alpha-D-pentos-2-ene; dTDP-4-oxo-2-deoxy-beta-L-xylose; dTDP-4-amino-2,4-dideoxy-beta-L-xylose; dTDP-4-methylamino-2,4-dideoxy-beta-L-xylose; dTDP-4-ethylamino-3-O-methyl-2,4-dideoxy-L-threo-pentopyranose; dTDP-3-methyl-4-oxo-alpha-D-ribopyranose; dTDP-madurosamine

Modules complete in this genome:
* dTDP-L-Rha biosynthesis, Glc-1P => dTDP-L-Rha (M00793)
